One subsystem of SRR9205626.asm1 (Gibbons-Lab/2021_microbiome_course_data), a genome-scale metabolic model of an organism or community that the file does not name: 9 reactions and 14 genes.
The model file names no subsystems; reactions are grouped by the subsystem or pathway that their identifiers have in BiGG, VMH, KEGG or MetaCyc, so a group may be only a fragment of its pathway.

reaction | equation | compartment | EC | gene rule | PMID
Alanine racemase | L-Alanine ⇌ D-Alanine | cytosol | 5.1.1.1 | k141_61_38 or k141_96_258 | -
L-alanine transaminase | 2-Oxoglutarate + L-Alanine ⇌ L-Glutamate + Pyruvate | cytosol | 2.6.1.2 | k141_16_227 or k141_40_155 or k141_83_6 | -
Aspartate transaminase | 2-Oxoglutarate + L-Aspartate ⇌ L-Glutamate + Oxaloacetate | cytosol | 2.6.1.1 | k141_16_227 or k141_40_155 or k141_51_343 or k141_83_6 | -
L-asparaginase | L-Asparagine + H2O → L-Aspartate + Ammonium | periplasm | 3.5.1.1, 3.5.1.38, 3.5.5.4 | k141_51_80 or k141_66_102 | -
L-asparaginase | L-Asparagine + H2O → L-Aspartate + Ammonium | cytosol | 3.5.1.1, 3.5.1.38, 3.5.5.4 | k141_12_78 or k141_51_80 or k141_66_102 or k141_84_5 | -
Asparagine synthase (glutamine-hydrolysing) | L-Aspartate + ATP + L-Glutamine + H2O → AMP + L-Asparagine + L-Glutamate + H+ + Diphosphate | cytosol | 6.3.5.4 | k141_12_78 or k141_51_108 | -
Asparagine synthetase | L-Aspartate + ATP + Ammonium → AMP + L-Asparagine + H+ + Diphosphate | cytosol | 6.3.1.1, 6.3.5.4 | k141_51_108 or k141_66_102 or k141_84_196 | -
L-aspartate oxidase | L-Aspartate + H2O + O2 → Hydrogen peroxide + Ammonium + Oxaloacetate | cytosol | 1.4.3.16, 1.4.3.2 | k141_74_99 | -
L-aspartase | L-Aspartate → Fumarate + Ammonium | cytosol | 4.3.1.1 | k141_66_104 | -

Subsystem: Alanine and Aspartate Metabolism